Pyruvate metabolism in Propionibacterium freudenreichii
Subsystem of 1744.0 (lanl/friendlyNets), a genome-scale metabolic model of Propionibacterium freudenreichii. It holds 5 reactions and 5 genes.
The model file names no subsystems; reactions are grouped by the subsystem or pathway that their identifiers have in BiGG, VMH, KEGG or MetaCyc, so a group may be only a fragment of its pathway.

1. (S)-lactaldehyde:NAD+ oxidoreductase, EC 1.2.1.-, 1.2.1.21, 1.2.1.22
   L-Lactaldehyde + H2O + NAD <-> NADH + 2 H+ + L-Lactate  (cytosol)
   Genes: WP_013161775.1

2. (S)-malate:NAD+ oxidoreductase (decarboxylating), EC 1.1.1.38, 1.1.1.39
   NAD + L-Malate -> NADH + CO2 + Pyruvate  (cytosol)
   Genes: WP_036939399.1

3. Pyruvate:oxygen 2-oxidoreductase (phosphorylating), EC 1.2.3.3
   O2 + Phosphate + Pyruvate + H+ -> Acetylphosphate + CO2 + H2O2  (cytosol)
   Genes: WP_260265989.1

4. Acetyl phosphate phosphohydrolase, EC 3.6.1.7
   H2O + Acetylphosphate -> Phosphate + Acetate + H+  (cytosol)
   Genes: WP_081012785.1

5. ATP:pyruvate,phosphate phosphotransferase, EC 2.7.9.1
   ATP + Phosphate + Pyruvate -> PPi + AMP + Phosphoenolpyruvate + 2 H+  (cytosol)
   Genes: WP_013160252.1